iPfu, Genome-scale metabolic model of Pyrococcus furiosus Strain DSM 3638 (zhanglab/GEM-iPfu): "Polyamine biosynthesis"
Organism: an organism or community that the file does not name
10 reactions and 5 genes.

reaction | equation | compartment | EC | gene rule | PMID
R00566: Pyruvoyl-dependent arginine decarboxylase (ArgDC) | L-Arginine (Arg-L) → CO2 + Agmatine | cytosol | 4.1.1.19 | PF1623 | 18702616
R01157: Agmatine amidinohydrolase (Agmatinase) | H2O + Agmatine → Urea + Putrescine | cytosol | 3.5.3.11 | PF1957 | -
R01920_H: S-adenosylmethioninamine:putrescine 3-aminopropyltransferase, Spermidine synthase (Spsyn) | Putrescine + S-Adenosylmethioninamine → Proton (H+) + 5-Methylthioadenosine + Spermidine | cytosol | 2.5.1.16 | PF0127 | 11297011
R00178: Pyruvoyl-dependent S-adenosylmethionine decarboxylase proenzyme (AMDC) | S-Adenosyl-L-methionine (SAM) + Proton (H+) → CO2 + S-Adenosylmethioninamine | cytosol | 4.1.1.50 | PF1930 | 11297011
R02869_H: S-adenosylmethioninamine:spermidine 3-aminopropyltransferase, Spermidine synthase (Spsyn) | Spermidine + S-Adenosylmethioninamine → Proton (H+) + 5-Methylthioadenosine + Spermine | cytosol | 2.5.1.22 | PF0127 | 24610711
R10338_H: S-adenosyl 3-(methylthio)propylamine:agmatine 3-aminopropyl transferase (ACAPT) | Agmatine + S-Adenosylmethioninamine → Proton (H+) + 5-Methylthioadenosine + N1-(3-Aminopropyl)agmatine | cytosol | 2.5.1.104 | PF0127 | 17545282, 24610711
R10347: N1-aminopropylagmatine amidinohydrolase, Agmatinase | H2O + N1-(3-Aminopropyl)agmatine → Urea + Spermidine | cytosol | 3.5.3.24 | PF1957 | 24610711
R11159_H: S-adenosyl 3-(methylthio)propylamine:spermidine 3-aminopropyltransferase (N4-aminopropylspermidine synthesizing) | Spermidine + S-Adenosylmethioninamine → Proton (H+) + 5-Methylthioadenosine + N4-Aminopropylspermidine | cytosol | 2.5.1.128 | PF1111 | 24610711
R11160: S-adenosyl 3-(methylthio)propylamine:N4-aminopropylspermidine 3-aminopropyltransferase [N4-bis(aminopropyl)spermidine synthesizing] | S-Adenosylmethioninamine + N4-Aminopropylspermidine → 5-Methylthioadenosine + N4-Bis(aminopropyl)spermidine | cytosol | 2.5.1.128 | PF1111 | 24610711
polyas: polyamine biosynthesis | Spermidine ⇌ Polyamine | cytosol | - | - | 11297011